Pyrimidine metabolism in Rickettsia heilongjiangensis (strain ATCC VR-1524 / 054)
Subsystem of Path2Models BMID000000141438, a genome-scale metabolic model of Rickettsia heilongjiangensis (strain ATCC VR-1524 / 054). It holds 37 reactions and 38 genes.
The model assigns no subsystems; reactions are grouped by the KEGG pathway of their KEGG reaction, so a group may be only a fragment of its pathway. Arrows are two-way because the pipeline did not curate directions.

1. ATP:UMP phosphotransferase (MNXR56029_i), EC 2.7.4.14, 2.7.4.22, 2.7.4.25, 2.7.4.4
   UDP + ADP <=> ATP + UMP(2-)  (intracellular)
   Genes: Rh054_01145 or Rh054_03985 or MetaCyc_GI4V_208_MONOMER or MetaCyc_GI4V_717_MONOMER

2. GTP:uridine 5'-phosphotransferase (MNXR56043_i), EC 2.7.1.48
   H(+) + uridine + GTP <=> H(+) + GDP(2-) + UMP(2-)  (intracellular)

3. GTP:cytidine 5'-phosphotransferase (MNXR55181_i), EC 2.7.1.-, 2.7.1.48
   H(+) + cytidine + GTP <=> H(+) + GDP(2-) + CMP  (intracellular)

4. UMP:diphosphate phospho-alpha-D-ribosyltransferase (MNXR56037_i), EC 2.4.2.9
   uracil + 5-phosphoribosyl diphosphate <=> diphosphate(3-) + UMP(2-)  (intracellular)

5. UTP:RNA uridylyltransferase (MNXR59158_i), EC 2.7.7.48, 2.7.7.52, 2.7.7.6
   diphosphate(3-) + A 3'-phosphopolynucleotide <=> UTP (3-) + A 3'-phosphopolynucleotide  (intracellular)
   Genes: Rh054_01065 or Rh054_01070 or Rh054_04875 or Rh054_05415

6. polyribonucleotide:phosphate uridylyltransferase (MNXR59153_i), EC 2.7.7.8
   UDP + A 3'-phosphopolynucleotide <=> A 3'-phosphopolynucleotide + phosphate  (intracellular)
   Genes: Rh054_03725

7. CTP:RNA cytidylyltransferase (DNA-directed) (MNXR59157_i), EC 2.7.7.48, 2.7.7.6
   A 3'-phosphopolynucleotide + CTP(3-) <=> diphosphate(3-) + A 3'-phosphopolynucleotide  (intracellular)
   Genes: Rh054_01065 or Rh054_01070 or Rh054_04875 or Rh054_05415

8. polyribonucleotide:phosphate cytidylyltransferase (MNXR59155_i), EC 2.7.7.8
   CDP + A 3'-phosphopolynucleotide <=> A 3'-phosphopolynucleotide + phosphate  (intracellular)
   Genes: Rh054_03725

9. Deoxycytidine triphosphate:DNA deoxynucleotidyltransferase (DNA-directed) (MNXR14584_i), EC 2.7.7.7
   diphosphate(3-) + DNA <=> dCTP(3-) + DNA  (intracellular)
   Genes: Rh054_01240 or Rh054_01395 or Rh054_03290 or Rh054_06135 or Rh054_06560 or Rh054_06605 or Rh054_07240 or Rh054_07330

10. ATP:dCDP phosphotransferase (MNXR55764_i), EC 2.7.4.6
   H(+) + ATP + dCDP <=> dCTP(3-) + ADP  (intracellular)
   Genes: Rh054_00515 or MetaCyc_GI4V_91_MONOMER

11. dCTP aminohydrolase (MNXR1475_i), EC 3.5.4.13, 3.5.4.14
   H(+) + H2O + dCTP(3-) <=> NH4(+) + dUTP(3-)  (intracellular)
   Genes: Rh054_00615 or MetaCyc_GI4V_109_MONOMER

12. dUTP nucleotidohydrolase (MNXR1816_i), EC 3.6.1.19, 3.6.1.23
   H2O + dUTP(3-) <=> H(+) + diphosphate(3-) + dUMP  (intracellular)
   Genes: Rh054_03110 or MetaCyc_GI4V_568_MONOMER

13. 5,10-methylenetetrahydrofolate,NADPH:dUMP C-methyltransferase (MNXR16754_i), EC 2.1.1.148
   H(+) + (6R)-5,10-methylenetetrahydrofolate + dUMP + NADPH <=> dTMP + NADP(+) + (6S)-5,6,7,8-tetrahydrofolate  (intracellular)
   Genes: Rh054_02320 or MetaCyc_GI4V_425_MONOMER

14. ATP:dTMP phosphotransferase (MNXR55303_i), EC 2.7.4.12, 2.7.4.9
   dTDP + ADP <=> dTMP + ATP  (intracellular)
   Genes: Rh054_05815 or MetaCyc_GI4V_1046_MONOMER

15. 5,10-Methylenetetrahydrofolate:dUMP C-methyltransferase (MNXR5095_i), EC 2.1.1.45
   (6R)-5,10-methylenetetrahydrofolate + dUMP <=> dTMP + dihydrofolate(2-)  (intracellular)

16. ATP:thymidine 5'-phosphotransferase (MNXR5091_i), EC 2.7.1.21
   H(+) + dTMP + ADP <=> ATP + thymidine  (intracellular)

17. thymidine:phosphate deoxy-alpha-D-ribosyltransferase (MNXR5093_i), EC 2.4.2.2, 2.4.2.4
   thymidine + phosphate <=> thymine + 2-deoxy-alpha-D-ribose 1-phosphate(2-)  (intracellular)

18. NADPH:oxidized-thioredoxin oxidoreductase (MNXR5117_i), EC 1.6.4.5, 1.8.1.9
   H(+) + thioredoxin disulfide + NADPH <=> thioredoxin + NADP(+)  (intracellular)
   Genes: Rh054_03480 or Rh054_03585 or MetaCyc_GI4V_637_MONOMER or MetaCyc_GI4V_655_MONOMER

19. 2'-Deoxyuridine 5'-diphosphate:oxidized-thioredoxin 2'-oxidoreductase (MNXR55892_i), EC 1.17.4.1
   thioredoxin + UDP <=> thioredoxin disulfide + H2O + dUDP  (intracellular)
   Genes: Rh054_03635 or Rh054_03655 or MetaCyc_GI4V_662_MONOMER or MetaCyc_GI4V_664_MONOMER

20. ATP:dUDP phosphotransferase (MNXR55763_i), EC 2.7.4.6
   H(+) + ATP + dUDP <=> dUTP(3-) + ADP  (intracellular)
   Genes: Rh054_00515

21. ATP:dUMP phosphotransferase (MNXR56041_i), EC 2.7.4.14, 2.7.4.22, 2.7.4.25, 2.7.4.4, 2.7.4.9, 2.7.4.-
   dUDP + ADP <=> dUMP + ATP  (intracellular)
   Genes: Rh054_05815

22. 2'-Deoxycytidine diphosphate:oxidized-thioredoxin 2'-oxidoreductase (MNXR55890_i), EC 1.17.4.1
   thioredoxin + CDP <=> thioredoxin disulfide + H2O + dCDP  (intracellular)
   Genes: Rh054_03635 or Rh054_03655

23. ATP:dCMP phosphotransferase (MNXR55188_i), EC 2.7.4.14, 2.7.4.25, 2.7.4.-
   dCDP + ADP <=> dCMP(2-) + ATP  (intracellular)
   Genes: Rh054_03985 or MetaCyc_GI4V_717_MONOMER

24. dCDP nucleotidohydrolase (MNXR55753_i), EC 3.6.1.12, 3.6.1.15, 3.6.1.19, 3.6.1.6, 3.6.1.9
   H2O + dCDP <=> H(+) + dCMP(2-) + phosphate  (intracellular)
   Genes: Rh054_03985

25. deoxythymidine triphosphate:DNA deoxynucleotidyltransferase (DNA-directed) (MNXR14585_i), EC 2.7.7.7
   diphosphate(3-) + DNA <=> dTTP(3-) + DNA  (intracellular)
   Genes: Rh054_01240 or Rh054_01395 or Rh054_03290 or Rh054_06135 or Rh054_06560 or Rh054_06605 or Rh054_07240 or Rh054_07330

26. ATP:dTDP phosphotransferase (MNXR55761_i), EC 2.7.4.6
   H(+) + dTDP + ATP <=> dTTP(3-) + ADP  (intracellular)
   Genes: Rh054_00515 or MetaCyc_GI4V_91_MONOMER

27. CTP aminohydrolase (MNXR1476_i), EC 3.5.4.13
   H(+) + H2O + CTP(3-) <=> UTP (3-) + NH4(+)  (intracellular)
   Genes: Rh054_00615

28. UTP:ammonia ligase (ADP-forming) (MNXR1317_i), EC 6.3.4.2
   2 H(+) + CTP(3-) + ADP + phosphate <=> UTP (3-) + NH4(+) + ATP  (intracellular)
   Genes: Rh054_02980

29. Cytidine aminohydrolase (MNXR1374_i), EC 3.5.4.5
   H(+) + H2O + cytidine <=> NH4(+) + uridine  (intracellular)

30. Cytosine aminohydrolase (MNXR1306_i), EC 3.5.4.1
   H(+) + H2O + cytosine <=> NH4(+) + uracil  (intracellular)
   Genes: MetaCyc_GI4V_1249_MONOMER

31. Uridine:phosphate alpha-D-ribosyltransferase (MNXR4548_i), EC 2.4.2.2, 2.4.2.3
   uridine + phosphate <=> uracil + alpha-D-ribose 1-phosphate(2-)  (intracellular)

32. ATP:uridine 5'-phosphotransferase (MNXR5306_i), EC 2.7.1.48
   H(+) + ADP + UMP(2-) <=> uridine + ATP  (intracellular)

33. ATP:UDP phosphotransferase (MNXR55759_i), EC 2.7.4.6
   H(+) + UDP + ATP <=> UTP (3-) + ADP  (intracellular)
   Genes: Rh054_00515 or MetaCyc_GI4V_91_MONOMER

34. UTP:L-glutamine amido-ligase (ADP-forming) (MNXR32700_i), EC 6.3.4.2
   2 H(+) + CTP(3-) + ADP + L-glutamate + phosphate <=> UTP (3-) + H2O + ATP + L-glutamine zwitterion  (intracellular)
   Genes: Rh054_02980 or MetaCyc_GI4V_540_MONOMER

35. ATP:CDP phosphotransferase (MNXR55760_i), EC 2.7.4.3, 2.7.4.6
   H(+) + CDP + ATP <=> CTP(3-) + ADP  (intracellular)
   Genes: Rh054_00515 or MetaCyc_GI4V_91_MONOMER

36. ATP:CMP phosphotransferase (MNXR55182_i), EC 2.7.4.14, 2.7.4.25, 2.7.4.3
   CDP + ADP <=> ATP + CMP  (intracellular)
   Genes: Rh054_03985 or MetaCyc_GI4V_717_MONOMER

37. ATP:cytidine 5'-phosphotransferase (MNXR1376_i), EC 2.7.1.-, 2.7.1.48, 2.7.1.76
   H(+) + CMP + ADP <=> ATP + cytidine  (intracellular)

Genes: Rh054_03635, Rh054_03655, MetaCyc_GI4V_662_MONOMER, MetaCyc_GI4V_664_MONOMER, Rh054_01145, Rh054_03985, MetaCyc_GI4V_208_MONOMER, MetaCyc_GI4V_717_MONOMER, Rh054_02320, MetaCyc_GI4V_425_MONOMER, Rh054_03725, Rh054_01065, Rh054_01070, Rh054_04875, Rh054_05415, Rh054_00515, MetaCyc_GI4V_91_MONOMER, Rh054_00615, Rh054_02980, MetaCyc_GI4V_540_MONOMER, Rh054_03480, Rh054_03585, MetaCyc_GI4V_637_MONOMER, MetaCyc_GI4V_655_MONOMER, MetaCyc_GI4V_109_MONOMER, Rh054_01240, Rh054_01395, Rh054_03290, Rh054_06135, Rh054_06560, Rh054_06605, Rh054_07240, Rh054_07330, Rh054_03110, MetaCyc_GI4V_568_MONOMER, Rh054_05815, MetaCyc_GI4V_1046_MONOMER, MetaCyc_GI4V_1249_MONOMER